Pathway: Metabolic pathways - Prosthecochloris sp. GSB1 (part 5 of 5)
KEGG pathway pros01100
Organism: Prosthecochloris sp. GSB1 (Prokaryotes > Bacteria > Chlorobiota > Prosthecochloris)
Derived from the reference map by orthology, which does not show that the pathway is active here.

Further reactions:
Chitobiose <=> N-Acetyl-D-glucosamine. Chitobiose + H2O <=> 2 N-Acetyl-D-glucosamine (R00022, EC 3.2.1.52). Catalysed by beta-N-acetylhexosaminidase: CHL67_00830, CHL67_11315.
Uroporphyrinogen I <=> Coproporphyrinogen I. Uroporphyrinogen I <=> Coproporphyrinogen I + 4 CO2 (R04972, EC 4.1.1.37). Catalysed by uroporphyrinogen decarboxylase: CHL67_01275.
Protoporphyrin <=> Magnesium protoporphyrin. ATP + Protoporphyrin + Magnesium cation + H2O <=> ADP + Orthophosphate + Magnesium protoporphyrin + 2 H+ (R03877, EC 6.6.1.1). Catalysed by magnesium chelatase subunit H: bchH (CHL67_04245), bchH (CHL67_10445), CHL67_10455; magnesium chelatase subunit D: bchD (CHL67_04240), CHL67_05040; magnesium chelatase subunit I: bchI (CHL67_04235), CHL67_05045.
Magnesium protoporphyrin <=> Magnesium protoporphyrin monomethyl ester. S-Adenosyl-L-methionine + Magnesium protoporphyrin <=> S-Adenosyl-L-homocysteine + Magnesium protoporphyrin monomethyl ester (R04237, EC 2.1.1.11). Catalysed by magnesium-protoporphyrin O-methyltransferase: CHL67_10460.
Divinylprotochlorophyllide <=> Protochlorophyllide. Divinylprotochlorophyllide + 2 H+ <=> Protochlorophyllide (R06271). Catalysed by divinyl protochlorophyllide a 8-vinyl-reductase: bchJ (CHL67_10645).
Chlorophyllide <=> Chlorophyll a. Chlorophyllide + Phytyl diphosphate <=> Chlorophyll a + Diphosphate (R06284, EC 2.5.1.62). Catalysed by chlorophyll/bacteriochlorophyll a synthase: CHL67_04500, CHL67_08975.
Protochlorophyllide <=> Chlorophyllide. Chlorophyllide + Oxidized ferredoxin + 2 ADP + 2 Orthophosphate <=> Protochlorophyllide + Reduced ferredoxin + 2 ATP + 2 H2O (R06282, EC 1.3.7.7). Catalysed by light-independent protochlorophyllide reductase subunit L: CHL67_10665; light-independent protochlorophyllide reductase subunit N: bchN (CHL67_10675); light-independent protochlorophyllide reductase subunit B: CHL67_10670.
Divinylprotochlorophyllide <=> Protochlorophyllide. Divinylprotochlorophyllide + NADPH + H+ <=> Protochlorophyllide + NADP+ (R06896, EC 1.3.1.75). Catalysed by divinyl chlorophyllide a 8-vinyl-reductase: CHL67_05860.
Divinylprotochlorophyllide <=> Protochlorophyllide. Protochlorophyllide + 2 Oxidized ferredoxin <=> Divinylprotochlorophyllide + 2 Reduced ferredoxin + 2 H+ (R11519, EC 1.3.7.13). Catalysed by 3,8-divinyl protochlorophyllide a 8-vinyl-reductase (ferredoxin): CHL67_08655.
Hydroxyproline <=> L-1-Pyrroline-3-hydroxy-5-carboxylate. Hydroxyproline + NAD+ <=> L-1-Pyrroline-3-hydroxy-5-carboxylate + NADH + H+ (R03291, EC 1.5.1.2). Catalysed by pyrroline-5-carboxylate reductase: proC.
Hydroxyproline <=> L-1-Pyrroline-3-hydroxy-5-carboxylate. Hydroxyproline + NADP+ <=> L-1-Pyrroline-3-hydroxy-5-carboxylate + NADPH + H+ (R03293, EC 1.5.1.2). Catalysed by pyrroline-5-carboxylate reductase: proC.
alpha-D-Ribose 1-phosphate <=> D-Ribose 5-phosphate (R01057, EC 5.4.2.2). Catalysed by phosphoglucomutase: CHL67_06725.
UMP <=> UTP. UTP + H2O <=> UMP + Diphosphate (R00662, EC 3.6.1.-). Catalysed by nucleoside triphosphate pyrophosphatase: maf.
UMP <=> Uridine. UMP + H2O <=> Uridine + Orthophosphate (R00963, EC 3.1.3.5). Catalysed by 5'/3'-nucleotidase: CHL67_09800.
Thiamin diphosphate <=> Thiamin monophosphate. Thiamin diphosphate + H2O <=> Thiamin monophosphate + Orthophosphate (R00615, EC 3.6.1.-). Catalysed by ribosome biogenesis GTPase / thiamine phosphate phosphatase: rsgA.
Thiamin diphosphate <=> Thiamin triphosphate. Thiamin diphosphate + ADP <=> Thiamin triphosphate + AMP (R11319, EC 2.7.4.3). Catalysed by adenylate kinase: CHL67_05515.
Inositol 1-phosphate <=> myo-Inositol. Inositol 1-phosphate + H2O <=> myo-Inositol + Orthophosphate (R01185, EC 3.1.3.25). Catalysed by myo-inositol-1(or 4)-monophosphatase: CHL67_09180.
Triacylated phosphatidyl-myo-inositol monomannoside <=> Triacylated phosphatidyl-myo-inositol dimannoside. GDP-D-mannose + Triacylated phosphatidyl-myo-inositol monomannoside <=> GDP + Triacylated phosphatidyl-myo-inositol dimannoside (R12041, EC 2.4.1.346). Catalysed by phosphatidyl-myo-inositol dimannoside synthase: CHL67_01980.
Phosphatidyl-myo-inositol monomannoside <=> Phosphatidyl-myo-inositol dimannoside. GDP-D-mannose + Phosphatidyl-myo-inositol monomannoside <=> GDP + Phosphatidyl-myo-inositol dimannoside (R12040, EC 2.4.1.346). Catalysed by phosphatidyl-myo-inositol dimannoside synthase: CHL67_01980.
2-Polyprenyl-6-methoxy-1,4-benzoquinone <=> 2-Polyprenyl-3-methyl-6-methoxy-1,4-benzoquinone. 2-Polyprenyl-6-methoxy-1,4-benzoquinone + S-Adenosyl-L-methionine <=> 2-Polyprenyl-3-methyl-6-methoxy-1,4-benzoquinone + S-Adenosyl-L-homocysteine (R08774). Catalysed by demethylmenaquinone methyltransferase / 2-methoxy-6-polyprenyl-1,4-benzoquinol methylase: CHL67_09550.
Links Ubiquinol and Ubiquinone. 2 Ubiquinol + Oxygen + 4 H+ <=> 2 Ubiquinone + 2 H2O + 4 H+ (R11325, EC 7.1.1.7). Catalysed by cytochrome bd ubiquinol oxidase subunit I: CHL67_08085; cytochrome bd ubiquinol oxidase subunit II: cydB (CHL67_08090).
meso-2,6-Diaminoheptanedioate <=> UDP-N-acetylmuramoyl-L-alanyl-gamma-D-glutamyl-meso-2,6-diaminopimelate. ATP + UDP-N-acetylmuramoyl-L-alanyl-D-glutamate + meso-2,6-Diaminoheptanedioate <=> ADP + Orthophosphate + UDP-N-acetylmuramoyl-L-alanyl-gamma-D-glutamyl-meso-2,6-diaminopimelate (R02788, EC 6.3.2.13). Catalysed by UDP-N-acetylmuramoyl-L-alanyl-D-glutamate--2,6-diaminopimelate ligase: CHL67_11715.
UDP-N-acetylmuramoyl-L-alanyl-gamma-D-glutamyl-meso-2,6-diaminopimelate <=> UDP-N-acetylmuramoyl-L-alanyl-D-glutamyl-6-carboxy-L-lysyl-D-alanyl-D-alanine. ATP + UDP-N-acetylmuramoyl-L-alanyl-gamma-D-glutamyl-meso-2,6-diaminopimelate + D-Alanyl-D-alanine <=> ADP + Orthophosphate + UDP-N-acetylmuramoyl-L-alanyl-D-glutamyl-6-carboxy-L-lysyl-D-alanyl-D-alanine (R04617, EC 6.3.2.10). Catalysed by UDP-N-acetylmuramoyl-tripeptide--D-alanyl-D-alanine ligase: CHL67_11710.
UDP-N-acetylmuramoyl-L-alanyl-D-glutamyl-6-carboxy-L-lysyl-D-alanyl-D-alanine <=> Undecaprenyl-diphospho-N-acetylmuramoyl-L-alanyl-D-glutamyl-meso-2,6-diaminopimeloyl-D-alanyl-D-alanine. UDP-N-acetylmuramoyl-L-alanyl-D-glutamyl-6-carboxy-L-lysyl-D-alanyl-D-alanine + di-trans,poly-cis-Undecaprenyl phosphate <=> UMP + Undecaprenyl-diphospho-N-acetylmuramoyl-L-alanyl-D-glutamyl-meso-2,6-diaminopimeloyl-D-alanyl-D-alanine (R05630, EC 2.7.8.13). Catalysed by phospho-N-acetylmuramoyl-pentapeptide-transferase: CHL67_11705.
Undecaprenyl-diphospho-N-acetylmuramoyl-L-alanyl-D-glutamyl-meso-2,6-diaminopimeloyl-D-alanyl-D-alanine <=> Undecaprenyl-diphospho-N-acetylmuramoyl-(N-acetylglucosamine)-L-alanyl-D-glutamyl-meso-2,6-diaminopimeloyl-D-alanyl-D-alanine. Undecaprenyl-diphospho-N-acetylmuramoyl-L-alanyl-D-glutamyl-meso-2,6-diaminopimeloyl-D-alanyl-D-alanine + UDP-N-acetyl-alpha-D-glucosamine <=> Undecaprenyl-diphospho-N-acetylmuramoyl-(N-acetylglucosamine)-L-alanyl-D-glutamyl-meso-2,6-diaminopimeloyl-D-alanyl-D-alanine + UDP (R05032, EC 2.4.1.227). Catalysed by UDP-N-acetylglucosamine--N-acetylmuramyl-(pentapeptide) pyrophosphoryl-undecaprenol N-acetylglucosamine transferase: murG (CHL67_11690).
D-Glucuronolactone <=> D-Glucarate. D-Glucuronolactone + NAD+ + 2 H2O <=> D-Glucarate + NADH + H+ (R02957, EC 1.2.1.3). Catalysed by aldehyde dehydrogenase (NAD+): CHL67_08365, CHL67_10200.
Cobamide coenzyme <=> Adenosyl cobinamide phosphate. Cobamide coenzyme + H2O <=> Adenosyl cobinamide phosphate + alpha-Ribazole (R12857). Catalysed by adenosylcobalamin phosphodiesterase: CHL67_05190.
Indole-3-acetaldehyde <=> Indole-3-acetate. Indole-3-acetaldehyde + NAD+ + H2O <=> Indole-3-acetate + NADH + H+ (R02678, EC 1.2.1.3). Catalysed by aldehyde dehydrogenase (NAD+): CHL67_08365, CHL67_10200.
3-Hydroxyanthranilate <=> Cinnavalininate. 2 3-Hydroxyanthranilate + 4 Oxygen <=> Cinnavalininate + 2 Superoxide + 2 Hydrogen peroxide + 2 H+ (R02670, EC 1.11.1.21). Catalysed by catalase-peroxidase: katG.
Nicotinate D-ribonucleotide <=> Nicotinate D-ribonucleoside. Nicotinate D-ribonucleotide + H2O <=> Nicotinate D-ribonucleoside + Orthophosphate (R03346, EC 3.1.3.5). Catalysed by 5'/3'-nucleotidase: CHL67_09800.
Nicotinate D-ribonucleoside <=> Nicotinate. Nicotinate D-ribonucleoside + Orthophosphate <=> Nicotinate + alpha-D-Ribose 1-phosphate + H+ (R02295, EC 2.4.2.1). Catalysed by purine-nucleoside phosphorylase: CHL67_08065.
NAD+ <=> NADP+. ATP + NAD+ <=> ADP + NADP+ (R00104, EC 2.7.1.23). Catalysed by NAD+ kinase: CHL67_11280.
NAD+ <=> Nicotinamide. NAD+ + Histone N6-acetyl-L-lysine + H2O <=> Nicotinamide + Histone-L-lysine + O-Acetyl-ADP-ribose + H+ (R10633, EC 2.3.1.286). Catalysed by NAD-dependent protein deacetylase/lipoamidase: CHL67_09280.
NAD+ <=> Nicotinamide. NAD+ + Protein N6-acetyl-L-lysine + H2O <=> Nicotinamide + Protein lysine + O-Acetyl-ADP-ribose + H+ (R10634, EC 2.3.1.286). Catalysed by NAD-dependent protein deacetylase/lipoamidase: CHL67_09280.
dGDP <=> dGMP. ATP + dGMP <=> ADP + dGDP (R02090, EC 2.7.4.8). Catalysed by guanylate kinase: CHL67_02080.
dCDP <=> dCMP. ATP + dCMP <=> ADP + dCDP (R01665, EC 2.7.4.25). Catalysed by CMP/dCMP kinase: CHL67_02345.
L-Alanine <=> Pyruvate. L-Alanine + NAD+ + H2O <=> Pyruvate + Ammonia + NADH + H+ (R00396, EC 1.4.1.1). Catalysed by alanine dehydrogenase: ald (CHL67_07420), CHL67_07585.
L-Alanine <=> D-Alanine (R00401, EC 5.1.1.1). Catalysed by alanine racemase: alr (CHL67_10335).
Indole <=> L-Tryptophan. L-Serine + Indole <=> L-Tryptophan + H2O (R00674, EC 4.2.1.20). Catalysed by tryptophan synthase alpha chain: CHL67_03035; tryptophan synthase beta chain: trpB; tryptophan synthase beta chain: CHL67_01750.
D-Glucono-1,5-lactone <=> beta-D-Glucose. beta-D-Glucose + NAD+ <=> D-Glucono-1,5-lactone + NADH + H+ (R01520, EC 1.1.1.47). Catalysed by glucose 1-dehydrogenase: CHL67_09615.
D-Glucono-1,5-lactone <=> beta-D-Glucose. beta-D-Glucose + NADP+ <=> D-Glucono-1,5-lactone + NADPH + H+ (R01521, EC 1.1.1.47). Catalysed by glucose 1-dehydrogenase: CHL67_09615.
O-Phospho-L-serine <=> L-Cysteine. O-Phospho-L-serine + Hydrogen sulfide <=> L-Cysteine + Orthophosphate (R07274, EC 2.5.1.47). Catalysed by cysteine synthase: cysK.
dTTP <=> dTMP. dTTP + H2O <=> dTMP + Diphosphate (R11323, EC 3.6.1.-). Catalysed by nucleoside triphosphate pyrophosphatase: maf.
Thymidine <=> dTMP. dTMP + H2O <=> Thymidine + Orthophosphate (R01569, EC 3.1.3.5). Catalysed by 5'/3'-nucleotidase: CHL67_09800.
7,8-Diaminononanoate <=> 8-Amino-7-(carboxyamino)nonanoate. 7,8-Diaminononanoate + CO2 <=> 8-Amino-7-(carboxyamino)nonanoate (R12933, EC 6.3.3.3). Catalysed by dethiobiotin synthetase: CHL67_11370.
Biotin <=> Biotinyl-5'-AMP. ATP + Biotin <=> Diphosphate + Biotinyl-5'-AMP (R01074, EC 6.3.4.15). Catalysed by BirA family transcriptional regulator, biotin operon repressor / biotin---[acetyl-CoA-carboxylase] ligase: CHL67_11395.
Biotinyl-5'-AMP <=> Holo-[carboxylase]. Biotinyl-5'-AMP + Apo-[carboxylase] <=> AMP + Holo-[carboxylase] (R05145, EC 6.3.4.15). Catalysed by BirA family transcriptional regulator, biotin operon repressor / biotin---[acetyl-CoA-carboxylase] ligase: CHL67_11395.
HCO3- <=> CO2. HCO3- + H+ <=> CO2 + H2O (R10092, EC 4.2.1.1). Catalysed by carbonic anhydrase: CHL67_01535.
alpha-Maltose 1-phosphate <=> Amylose. alpha-Maltose 1-phosphate + Amylose(n) <=> Orthophosphate + Amylose(n+2) (R09994, EC 2.4.99.16). Catalysed by starch synthase (maltosyl-transferring): CHL67_01040.
Starch <=> Dextrin. Starch <=> Dextrin + Maltose (R02112, EC 3.2.1.1). Catalysed by maltose alpha-D-glucosyltransferase / alpha-amylase: treS (CHL67_01045).
Maltodextrin <=> Maltose. Maltodextrin + H2O <=> Maltose (R11262, EC 3.2.1.1). Catalysed by maltose alpha-D-glucosyltransferase / alpha-amylase: treS.
Maltose <=> alpha,alpha-Trehalose (R01557, EC 5.4.99.16). Catalysed by maltose alpha-D-glucosyltransferase / alpha-amylase: treS.
4a-Hydroxytetrahydrobiopterin <=> Dihydrobiopterin. 4a-Hydroxytetrahydrobiopterin <=> Dihydrobiopterin + H2O (R04734, EC 4.2.1.96). Catalysed by 4a-hydroxytetrahydrobiopterin dehydratase: CHL67_03075.
3,4-Dihydroanhydrorhodovibrin <=> 3',4'-Dihydrorhodovibrin. 3,4-Dihydroanhydrorhodovibrin + H2O <=> 3',4'-Dihydrorhodovibrin (R07528, EC 4.2.1.131). Catalysed by carotenoid 1,2-hydratase: CHL67_02450.
Reduced FMN <=> Dimethylbenzimidazole. Reduced FMN + Oxygen <=> Dimethylbenzimidazole + D-Erythrose 4-phosphate + H2O (R09083, EC 1.13.11.79). Catalysed by 5,6-dimethylbenzimidazole synthase: bluB (CHL67_05125).
Methylamine <=> N-Methyl-L-glutamate. Methylamine + L-Glutamate <=> Ammonia + N-Methyl-L-glutamate (R01586, EC 2.1.1.21). Catalysed by methylamine---glutamate N-methyltransferase subunit C: CHL67_10970.
Molybdoenzyme molybdenum cofactor <=> Guanylyl molybdenum cofactor. Molybdoenzyme molybdenum cofactor + GTP <=> Guanylyl molybdenum cofactor + Diphosphate (R11581, EC 2.7.7.77). Catalysed by molybdenum cofactor guanylyltransferase: CHL67_11135.
5-Oxoproline <=> L-Glutamate. ATP + 5-Oxoproline + 2 H2O <=> ADP + Orthophosphate + L-Glutamate (R00251, EC 3.5.2.9). Catalysed by 5-oxoprolinase (ATP-hydrolysing): CHL67_05890.
Propanoate <=> Propanoyl-CoA. ATP + Propanoate + CoA <=> AMP + Diphosphate + Propanoyl-CoA (R00925, EC 6.2.1.1, 6.2.1.17). Catalysed by acetyl-CoA synthetase: acs; propionyl-CoA synthetase: prpE (CHL67_06805).
Propanoate <=> Propanoyl phosphate. ATP + Propanoate <=> ADP + Propanoyl phosphate (R01353, EC 2.7.2.1). Catalysed by acetate kinase: CHL67_07855.
D-Tagatose 6-phosphate <=> D-Tagatose 1,6-bisphosphate. D-Tagatose 6-phosphate + ATP <=> D-Tagatose 1,6-bisphosphate + ADP (R03236, EC 2.7.1.11). Catalysed by 6-phosphofructokinase 1: CHL67_08945.
D-Tagatose 6-phosphate <=> D-Tagatose 1,6-bisphosphate. CTP + D-Tagatose 6-phosphate <=> CDP + D-Tagatose 1,6-bisphosphate (R03237, EC 2.7.1.11). Catalysed by 6-phosphofructokinase 1: CHL67_08945.
D-Tagatose 6-phosphate <=> D-Tagatose 1,6-bisphosphate. UTP + D-Tagatose 6-phosphate <=> UDP + D-Tagatose 1,6-bisphosphate (R03238, EC 2.7.1.11). Catalysed by 6-phosphofructokinase 1: CHL67_08945.
D-Tagatose 6-phosphate <=> D-Tagatose 1,6-bisphosphate. ITP + D-Tagatose 6-phosphate <=> IDP + D-Tagatose 1,6-bisphosphate (R03239, EC 2.7.1.11). Catalysed by 6-phosphofructokinase 1: CHL67_08945.
myo-Inositol 4-phosphate <=> myo-Inositol. myo-Inositol 4-phosphate + H2O <=> myo-Inositol + Orthophosphate (R01186, EC 3.1.3.25). Catalysed by myo-inositol-1(or 4)-monophosphatase: CHL67_09180.
Agmatine <=> N-Carbamoylputrescine. Agmatine + H2O <=> N-Carbamoylputrescine + Ammonia (R01416, EC 3.5.3.12). Catalysed by agmatine deiminase: CHL67_07730.
N-Carbamoylputrescine <=> Putrescine. N-Carbamoylputrescine + H2O <=> Putrescine + CO2 + Ammonia (R01152, EC 3.5.1.53). Catalysed by N-carbamoylputrescine amidase: CHL67_07750.
4-Aminobutyraldehyde <=> 4-Aminobutanoate. 4-Aminobutyraldehyde + NADP+ + H2O <=> 4-Aminobutanoate + NADPH + H+ (R01986, EC 1.2.1.3). Catalysed by aldehyde dehydrogenase (NAD+): CHL67_08365, CHL67_10200.
4-Aminobutyraldehyde <=> 4-Aminobutanoate. 4-Aminobutyraldehyde + NAD+ + H2O <=> 4-Aminobutanoate + NADH + H+ (R02549, EC 1.2.1.3). Catalysed by aldehyde dehydrogenase (NAD+): CHL67_08365, CHL67_10200.
3,4-Dihydroxymandelaldehyde <=> 3,4-Dihydroxyphenylethyleneglycol. 3,4-Dihydroxyphenylethyleneglycol + NAD+ <=> 3,4-Dihydroxymandelaldehyde + NADH + H+ (R04880, EC 1.1.1.1). Catalysed by alcohol dehydrogenase, propanol-preferring: CHL67_04450.
3'-Phosphoadenylyl sulfate <=> Adenylyl sulfate. 3'-Phosphoadenylyl sulfate + H2O <=> Adenylyl sulfate + Orthophosphate (R00508, EC 3.1.3.7). Catalysed by 3'(2'), 5'-bisphosphate nucleotidase: cysQ (CHL67_01820); bifunctional oligoribonuclease and PAP phosphatase NrnA: CHL67_06390.
sn-Glycerol 3-phosphate <=> Glycerone phosphate. sn-Glycerol 3-phosphate + NAD+ <=> Glycerone phosphate + NADH + H+ (R00842, EC 1.1.1.94). Catalysed by glycerol-3-phosphate dehydrogenase (NAD(P)+): CHL67_11325.
sn-Glycerol 3-phosphate <=> Glycerone phosphate. sn-Glycerol 3-phosphate + NADP+ <=> Glycerone phosphate + NADPH + H+ (R00844, EC 1.1.1.94). Catalysed by glycerol-3-phosphate dehydrogenase (NAD(P)+): CHL67_11325.
sn-Glycerol 3-phosphate <=> Glycerol. ATP + Glycerol <=> ADP + sn-Glycerol 3-phosphate (R00847, EC 2.7.1.30). Catalysed by glycerol kinase: glpK (CHL67_03705).
sn-Glycerol 3-phosphate <=> 1-Acyl-sn-glycerol 3-phosphate. Acyl phosphate + sn-Glycerol 3-phosphate <=> 1-Acyl-sn-glycerol 3-phosphate + Orthophosphate (R12241, EC 2.3.1.275). Catalysed by acyl phosphate:glycerol-3-phosphate acyltransferase: CHL67_11330.
CDP-diacylglycerol <=> Phosphatidylglycerophosphate. CDP-diacylglycerol + sn-Glycerol 3-phosphate <=> CMP + Phosphatidylglycerophosphate (R01801, EC 2.7.8.5). Catalysed by CDP-diacylglycerol---glycerol-3-phosphate 3-phosphatidyltransferase: pgsA (CHL67_02795), CHL67_09190.
Phosphatidylglycerophosphate <=> Phosphatidylglycerol. Phosphatidylglycerophosphate + H2O <=> Phosphatidylglycerol + Orthophosphate (R02029, EC 3.1.3.27). Catalysed by phosphatidylglycerophosphatase A: CHL67_02800.
D-Glucose 6-phosphate <=> D-Fructose 6-phosphate (R00771, EC 5.3.1.9). Catalysed by glucose-6-phosphate isomerase: CHL67_04780.
Cys-Gly <=> Glycine + L-Cysteine. Cys-Gly + H2O <=> L-Cysteine + Glycine (R00899, EC 3.4.11.1, 3.4.11.2, 3.4.13.-). Catalysed by leucyl aminopeptidase: CHL67_06385; aminopeptidase N: pepN (CHL67_11525); dipeptidase D: CHL67_05785.
R-S-Cysteinylglycine <=> S-Substituted L-cysteine. R-S-Cysteinylglycine + H2O <=> S-Substituted L-cysteine + Glycine (R04951, EC 3.4.11.1, 3.4.11.2, 3.4.13.-). Catalysed by leucyl aminopeptidase: CHL67_06385; aminopeptidase N: pepN; dipeptidase D: CHL67_05785.
Nitroalkane <=> Nitrite. Ethylnitronate + Oxygen + Reduced FMN <=> Acetaldehyde + Nitrite + FMN + H2O (R00025, EC 1.13.12.16). Catalysed by nitronate monooxygenase: CHL67_08620.
Trithionate <=> HSO3-. Trithionate + HO- + NAD+ + 2 H2O <=> 3 HSO3- + NADH + H+ (R00295, EC 1.8.1.22). Catalysed by dissimilatory sulfite reductase alpha subunit: dsrA; dissimilatory sulfite reductase beta subunit: dsrB; dissimilatory sulfite reductase flavoprotein subunit: CHL67_00165.
L-Asparagine <=> L-Aspartate. ATP + L-Aspartate + L-Glutamine + H2O <=> AMP + Diphosphate + L-Asparagine + L-Glutamate (R00578, EC 6.3.5.4). Catalysed by asparagine synthase (glutamine-hydrolysing): asnB (CHL67_02625).
ITP <=> IMP. ITP + H2O <=> IMP + Diphosphate (R00720, EC 3.6.1.66). Catalysed by XTP/dITP diphosphohydrolase: rdgB.
ITP <=> IDP. ATP + IDP <=> ADP + ITP (R00722, EC 2.7.4.6). Catalysed by nucleoside-diphosphate kinase: CHL67_10580.
Ethanol <=> Acetaldehyde. Ethanol + NAD+ <=> Acetaldehyde + NADH + H+ (R00754, EC 1.1.1.1). Catalysed by alcohol dehydrogenase, propanol-preferring: CHL67_04450.
Dolichyl phosphate D-mannose <=> GDP-mannose + Dolichyl phosphate. GDP-mannose + Dolichyl phosphate <=> GDP + Dolichyl phosphate D-mannose (R01009, EC 2.4.1.83). Catalysed by dolichol-phosphate mannosyltransferase: CHL67_01400.
O-Acetyl-L-homoserine <=> L-Homocysteine. O-Acetyl-L-homoserine + Hydrogen sulfide <=> L-Homocysteine + Acetate (R01287, EC 2.5.1.49). Catalysed by O-acetylhomoserine (thiol)-lyase: CHL67_03210.
Acyl-[acyl-carrier protein] <=> trans-2,3-Dehydroacyl-[acyl-carrier protein]. Acyl-[acyl-carrier protein] + NADP+ <=> trans-2,3-Dehydroacyl-[acyl-carrier protein] + NADPH + H+ (R01404, EC 1.3.1.10). Catalysed by enoyl-[acyl-carrier protein] reductase I: CHL67_03100.
Cob(I)alamin <=> Cobamide coenzyme. ATP + Cob(I)alamin <=> Triphosphate + Cobamide coenzyme (R01492, EC 2.5.1.17). Catalysed by cob(I)alamin adenosyltransferase: CHL67_01725, CHL67_05000.
Deoxycytidine <=> dCMP. dCMP + H2O <=> Deoxycytidine + Orthophosphate (R01664, EC 3.1.3.5). Catalysed by 5'/3'-nucleotidase: CHL67_09800.
(R)-S-Lactoylglutathione <=> (R)-Lactate. (R)-S-Lactoylglutathione + H2O <=> Glutathione + (R)-Lactate (R01736, EC 3.1.2.6). Catalysed by hydroxyacylglutathione hydrolase: CHL67_01250.
O-Acetyl-L-homoserine <=> L-Homoserine. Acetyl-CoA + L-Homoserine <=> CoA + O-Acetyl-L-homoserine (R01776, EC 2.3.1.31). Catalysed by homoserine O-acetyltransferase/O-succinyltransferase: metX.
O-Acetyl-L-homoserine <=> L-Homocysteine. O-Acetyl-L-homoserine + Thiosulfate + Thioredoxin + H+ <=> L-Homocysteine + Sulfite + Thioredoxin disulfide + Acetate (R02026). Catalysed by O-acetylhomoserine (thiol)-lyase: CHL67_03210.
Imidazole-4-acetaldehyde <=> Imidazole-4-acetate. Imidazole-4-acetaldehyde + NAD+ + H2O <=> Imidazole-4-acetate + NADH + H+ (R04065, EC 1.2.1.3). Catalysed by aldehyde dehydrogenase (NAD+): CHL67_08365, CHL67_10200.
Nicotinamide-beta-riboside <=> Nicotinamide. Nicotinamide-beta-riboside + Orthophosphate <=> Nicotinamide + alpha-D-Ribose 1-phosphate (R02294, EC 2.4.2.1). Catalysed by purine-nucleoside phosphorylase: CHL67_08065.
Nicotinamide-beta-riboside <=> Nicotinamide D-ribonucleotide. Nicotinamide D-ribonucleotide + H2O <=> Nicotinamide-beta-riboside + Orthophosphate (R02323, EC 3.1.3.5). Catalysed by 5'/3'-nucleotidase: CHL67_09800.
Nicotinamide D-ribonucleotide <=> NAD+. ATP + Nicotinamide D-ribonucleotide <=> Diphosphate + NAD+ (R00137, EC 2.7.7.18). Catalysed by nicotinate-nucleotide adenylyltransferase: nadD.
Deoxyuridine <=> dUMP. dUMP + H2O <=> Deoxyuridine + Orthophosphate (R02102, EC 3.1.3.5). Catalysed by 5'/3'-nucleotidase: CHL67_09800.
Deoxyuridine <=> Uracil. Deoxyuridine + Orthophosphate <=> Uracil + 2-Deoxy-D-ribose 1-phosphate (R02484, EC 2.4.2.1). Catalysed by purine-nucleoside phosphorylase: CHL67_08065.
beta-D-Fructose 6-phosphate <=> alpha-D-Glucose 6-phosphate. alpha-D-Glucose 6-phosphate <=> beta-D-Fructose 6-phosphate (R02740, EC 5.3.1.9). Catalysed by glucose-6-phosphate isomerase: CHL67_04780.
3-Oxoacyl-[acyl-carrier protein] <=> (3R)-3-Hydroxyacyl-[acyl-carrier protein]. (3R)-3-Hydroxyacyl-[acyl-carrier protein] + NADP+ <=> 3-Oxoacyl-[acyl-carrier protein] + NADPH + H+ (R02767, EC 1.1.1.100). Catalysed by 3-oxoacyl-[acyl-carrier protein] reductase: CHL67_00860.
(3R)-3-Hydroxyacyl-[acyl-carrier protein] <=> trans-2,3-Dehydroacyl-[acyl-carrier protein]. (3R)-3-Hydroxyacyl-[acyl-carrier protein] <=> trans-2,3-Dehydroacyl-[acyl-carrier protein] + H2O (R10208, EC 4.2.1.59). Catalysed by UDP-3-O-[3-hydroxymyristoyl] N-acetylglucosamine deacetylase / 3-hydroxyacyl-[acyl-carrier-protein] dehydratase: CHL67_09185.
UDP-N-acetylmuramoyl-L-alanine <=> UDP-N-acetylmuramoyl-L-alanyl-D-glutamate. ATP + UDP-N-acetylmuramoyl-L-alanine + D-Glutamate <=> ADP + Orthophosphate + UDP-N-acetylmuramoyl-L-alanyl-D-glutamate (R02783, EC 6.3.2.9). Catalysed by UDP-N-acetylmuramoylalanine--D-glutamate ligase: murD (CHL67_11700).
UDP-N-acetylmuramoyl-L-alanyl-gamma-D-glutamyl-L-lysine <=> UDPMurNAc(oyl-L-Ala-D-gamma-Glu-L-Lys-D-Ala-D-Ala). ATP + UDP-N-acetylmuramoyl-L-alanyl-gamma-D-glutamyl-L-lysine + D-Alanyl-D-alanine <=> ADP + Orthophosphate + UDPMurNAc(oyl-L-Ala-D-gamma-Glu-L-Lys-D-Ala-D-Ala) (R04573, EC 6.3.2.10). Catalysed by UDP-N-acetylmuramoyl-tripeptide--D-alanyl-D-alanine ligase: CHL67_11710.
UDPMurNAc(oyl-L-Ala-D-gamma-Glu-L-Lys-D-Ala-D-Ala) <=> MurAc(oyl-L-Ala-D-gamma-Glu-L-Lys-D-Ala-D-Ala)-diphospho-undecaprenol. UDPMurNAc(oyl-L-Ala-D-gamma-Glu-L-Lys-D-Ala-D-Ala) + di-trans,poly-cis-Undecaprenyl phosphate <=> UMP + MurAc(oyl-L-Ala-D-gamma-Glu-L-Lys-D-Ala-D-Ala)-diphospho-undecaprenol (R05629, EC 2.7.8.13). Catalysed by phospho-N-acetylmuramoyl-pentapeptide-transferase: CHL67_11705.
MurAc(oyl-L-Ala-D-gamma-Glu-L-Lys-D-Ala-D-Ala)-diphospho-undecaprenol <=> Undecaprenyl-diphospho-N-acetylmuramoyl-(N-acetylglucosamine)-L-alanyl-gamma-D-glutamyl-L-lysyl-D-alanyl-D-alanine. MurAc(oyl-L-Ala-D-gamma-Glu-L-Lys-D-Ala-D-Ala)-diphospho-undecaprenol + UDP-N-acetyl-alpha-D-glucosamine <=> Undecaprenyl-diphospho-N-acetylmuramoyl-(N-acetylglucosamine)-L-alanyl-gamma-D-glutamyl-L-lysyl-D-alanyl-D-alanine + UDP (R05662, EC 2.4.1.227). Catalysed by UDP-N-acetylglucosamine--N-acetylmuramyl-(pentapeptide) pyrophosphoryl-undecaprenol N-acetylglucosamine transferase: murG.
XTP <=> Xanthosine 5'-phosphate. XTP + H2O <=> Xanthosine 5'-phosphate + Diphosphate (R02720, EC 3.6.1.66). Catalysed by XTP/dITP diphosphohydrolase: rdgB.
Pantetheine <=> Pantetheine 4'-phosphate. ATP + Pantetheine <=> ADP + Pantetheine 4'-phosphate (R02971, EC 2.7.1.33). Catalysed by type III pantothenate kinase: CHL67_03685.
UDP-N-acetylmuramoyl-L-alanine <=> UDP-N-acetylmuramate. ATP + UDP-N-acetylmuramate + L-Alanine <=> ADP + Orthophosphate + UDP-N-acetylmuramoyl-L-alanine (R03193, EC 6.3.2.8). Catalysed by UDP-N-acetylmuramate--alanine ligase: CHL67_11685.
4-Trimethylammoniobutanal <=> 4-Trimethylammoniobutanoate. 4-Trimethylammoniobutanal + NAD+ + H2O <=> 4-Trimethylammoniobutanoate + NADH + H+ (R03283, EC 1.2.1.3). Catalysed by aldehyde dehydrogenase (NAD+): CHL67_08365, CHL67_10200.
2',3'-Cyclic AMP <=> 3'-AMP. 2',3'-Cyclic AMP + H2O <=> 3'-AMP (R03537, EC 3.1.4.16). Catalysed by 2',3'-cyclic-nucleotide 2'-phosphodiesterase: CHL67_08145.
3'-AMP <=> Adenosine. 3'-AMP + H2O <=> Adenosine + Orthophosphate (R01562, EC 3.1.3.6). Catalysed by 5'/3'-nucleotidase: CHL67_09800.
2',3'-Cyclic UMP <=> 3'-UMP. 2',3'-Cyclic UMP + H2O <=> 3'-UMP (R03538, EC 3.1.4.16). Catalysed by 2',3'-cyclic-nucleotide 2'-phosphodiesterase: CHL67_08145.
3'-UMP <=> Uridine. 3'-UMP + H2O <=> Uridine + Orthophosphate (R01877, EC 3.1.3.6). Catalysed by 5'/3'-nucleotidase: CHL67_09800.
Carbamate <=> Carbamoyl phosphate. ATP + Carbamate <=> ADP + Carbamoyl phosphate (R01395, EC 6.3.5.5). Catalysed by carbamoyl-phosphate synthase large subunit: CHL67_08760, CHL67_09240; carbamoyl-phosphate synthase small subunit: CHL67_11030.
D-Allose 6-phosphate <=> D-Allulose 6-phosphate (R09030, EC 5.3.1.6). Catalysed by ribose 5-phosphate isomerase B: rpiB.
Glutaminyl-tRNA <=> L-Glutamyl-tRNA(Gln). Glutaminyl-tRNA + L-Glutamate + Orthophosphate + ADP <=> L-Glutamyl-tRNA(Gln) + L-Glutamine + ATP + H2O (R03905, EC 6.3.5.7). Catalysed by aspartyl-tRNA(Asn)/glutamyl-tRNA(Gln) amidotransferase subunit A: CHL67_02240; aspartyl-tRNA(Asn)/glutamyl-tRNA(Gln) amidotransferase subunit B: CHL67_10955; aspartyl-tRNA(Asn)/glutamyl-tRNA(Gln) amidotransferase subunit C: CHL67_09940.
L-Glutamyl-tRNA(Gln) <=> L-Glutamate. ATP + L-Glutamate + tRNA(Gln) <=> AMP + Diphosphate + L-Glutamyl-tRNA(Gln) (R03651, EC 6.1.1.24). Catalysed by nondiscriminating glutamyl-tRNA synthetase: CHL67_02405.
2',3'-Cyclic CMP <=> 3'-CMP. 2',3'-Cyclic CMP + H2O <=> 3'-CMP (R03929, EC 3.1.4.16). Catalysed by 2',3'-cyclic-nucleotide 2'-phosphodiesterase: CHL67_08145.
3'-CMP <=> Cytidine. 3'-CMP + H2O <=> Cytidine + Orthophosphate (R02370, EC 3.1.3.6). Catalysed by 5'/3'-nucleotidase: CHL67_09800.
5-Hydroxyindoleacetaldehyde <=> 5-Hydroxyindoleacetate. 5-Hydroxyindoleacetaldehyde + NAD+ + H2O <=> 5-Hydroxyindoleacetate + H+ + NADH (R04903, EC 1.2.1.3). Catalysed by aldehyde dehydrogenase (NAD+): CHL67_08365, CHL67_10200.
Selenohomocysteine <=> L-Selenomethionine. Selenohomocysteine + 5-Methyltetrahydropteroyltri-L-glutamate <=> L-Selenomethionine + Tetrahydropteroyltri-L-glutamate (R09365, EC 2.1.1.13, 2.1.1.14). Catalysed by 5-methyltetrahydrofolate--homocysteine methyltransferase: CHL67_10085; 5-methyltetrahydropteroyltriglutamate--homocysteine methyltransferase: CHL67_05055.
L-Selenomethionine <=> Selenomethionyl-tRNA(Met). ATP + L-Selenomethionine + tRNA(Met) <=> AMP + Diphosphate + Selenomethionyl-tRNA(Met) (R04773, EC 6.1.1.10). Catalysed by methionyl-tRNA synthetase: CHL67_04630.
2',3'-Cyclic GMP <=> Guanosine 3'-phosphate. 2',3'-Cyclic GMP + H2O <=> Guanosine 3'-phosphate (R05135, EC 3.1.4.16). Catalysed by 2',3'-cyclic-nucleotide 2'-phosphodiesterase: CHL67_08145.
Guanosine 3'-phosphate <=> Guanosine. Guanosine 3'-phosphate + H2O <=> Guanosine + Orthophosphate (R02148, EC 3.1.3.6). Catalysed by 5'/3'-nucleotidase: CHL67_09800.
trans-3-Chloroacrylic acid <=> trans-3-Chloroallyl aldehyde. trans-3-Chloroallyl aldehyde + H2O <=> trans-3-Chloroacrylic acid + 2 H+ (R05237, EC 1.2.1.3). Catalysed by aldehyde dehydrogenase (NAD+): CHL67_08365, CHL67_10200.
trans-3-Chloroallyl aldehyde <=> trans-3-Chloro-2-propene-1-ol. trans-3-Chloro-2-propene-1-ol + NAD+ <=> trans-3-Chloroallyl aldehyde + NADH + H+ (R05233, EC 1.1.1.1). Catalysed by alcohol dehydrogenase, propanol-preferring: CHL67_04450.
cis-3-Chloroacrylic acid <=> cis-3-Chloroallyl aldehyde. cis-3-Chloroallyl aldehyde + H2O <=> cis-3-Chloroacrylic acid + 2 H+ (R05238, EC 1.2.1.3). Catalysed by aldehyde dehydrogenase (NAD+): CHL67_08365, CHL67_10200.
cis-3-Chloroallyl aldehyde <=> cis-3-Chloro-2-propene-1-ol. cis-3-Chloro-2-propene-1-ol + NAD+ <=> cis-3-Chloroallyl aldehyde + NADH + H+ (R05234, EC 1.1.1.1). Catalysed by alcohol dehydrogenase, propanol-preferring: CHL67_04450.
Chloroacetic acid <=> Chloroacetaldehyde. Chloroacetaldehyde + NAD+ + H2O <=> Chloroacetic acid + NADH + H+ (R05286, EC 1.2.1.3). Catalysed by aldehyde dehydrogenase (NAD+): CHL67_08365, CHL67_10200.
Chloroacetic acid <=> Glycolate. Chloroacetic acid + H2O <=> Glycolate + Hydrochloric acid (R05287, EC 3.8.1.2). Catalysed by 2-haloacid dehalogenase: CHL67_10660.
Chlorophyll b <=> Chlorophyllide b. Chlorophyllide b + Phytyl diphosphate <=> Chlorophyll b + Diphosphate (R09067, EC 2.5.1.62). Catalysed by chlorophyll/bacteriochlorophyll a synthase: CHL67_04500, CHL67_08975.
(S)-2-Aminobutanoate <=> 2-Oxobutanoate. (S)-2-Aminobutanoate + 2-Oxoglutarate <=> 2-Oxobutanoate + L-Glutamate (R10991, EC 2.6.1.42). Catalysed by branched-chain amino acid aminotransferase: CHL67_08950.
gamma-L-Glutamyl-L-2-aminobutyrate <=> Ophthalmate. ATP + gamma-L-Glutamyl-L-2-aminobutyrate + Glycine <=> ADP + Orthophosphate + Ophthalmate (R10994, EC 6.3.2.3). Catalysed by glutathione synthase: CHL67_08640.
H. pylori KDO2-lipid IVA <=> Stearoyl-KDO2-lipid IVA. Octadecanoyl-[acyl-carrier protein] + H. pylori KDO2-lipid IVA <=> Stearoyl-KDO2-lipid IVA + Acyl-carrier protein (R12193, EC 2.3.1.-). Catalysed by Kdo2-lipid IVA lauroyltransferase/acyltransferase: CHL67_01815.
Acyl-[acyl-carrier protein] <=> Acyl phosphate. Acyl-[acyl-carrier protein] + Orthophosphate <=> Acyl phosphate + Acyl-carrier protein (R12240, EC 2.3.1.274). Catalysed by phosphate acyltransferase: CHL67_00875.
Acyl-[acyl-carrier protein] + Malonyl-[acyl-carrier protein] <=> 3-Oxoacyl-[acyl-carrier protein] + CO2 + Acyl-carrier protein (R02768, EC 2.3.1.179). Catalysed by 3-oxoacyl-[acyl-carrier-protein] synthase II: fabF.
Magnesium protoporphyrin monomethyl ester + S-Adenosyl-L-methionine + H2O <=> 13(1)-Hydroxy-magnesium-protoporphyrin IX 13-monomethyl ester + 5'-Deoxyadenosine + L-Methionine (R06268, EC 1.21.98.3). Catalysed by anaerobic magnesium-protoporphyrin IX monomethyl ester cyclase: bchE (CHL67_10465).
13(1)-Hydroxy-magnesium-protoporphyrin IX 13-monomethyl ester + S-Adenosyl-L-methionine <=> 13(1)-Oxo-magnesium-protoporphyrin IX 13-monomethyl ester + 5'-Deoxyadenosine + L-Methionine (R06269, EC 1.21.98.3). Catalysed by anaerobic magnesium-protoporphyrin IX monomethyl ester cyclase: bchE.
13(1)-Oxo-magnesium-protoporphyrin IX 13-monomethyl ester + S-Adenosyl-L-methionine <=> Divinylprotochlorophyllide + 5'-Deoxyadenosine + L-Methionine (R06270, EC 1.21.98.3). Catalysed by anaerobic magnesium-protoporphyrin IX monomethyl ester cyclase: bchE.

Other genes on the map:
CHL67_05805: cytochrome C oxidase Cbb3 [K00404; EC 7.1.1.9]
ccoO (CHL67_05810): cytochrome-c oxidase, cbb3-type subunit II [K00405]
CHL67_00345: hypothetical protein [K00406]
CHL67_05820: cytochrome C [K00406]
atpB (CHL67_11595): ATP synthase F0 subunit A [K02108]
atpF (CHL67_11585): ATP synthase F0 subunit B [K02109]
atpE (CHL67_11590): ATP synthase F0 subunit C [K02110]
CHL67_01320: F0F1 ATP synthase subunit alpha [K02111; EC 7.1.2.2, 7.2.2.1]
atpD (CHL67_00260): F0F1 ATP synthase subunit beta [K02112; EC 7.1.2.2, 7.2.2.1]
CHL67_11580: F0F1 ATP synthase subunit delta [K02113]
CHL67_00255: hypothetical protein [K02114]
atpG (CHL67_01325): ATP synthase F1 subunit gamma [K02115]
CHL67_02465: cytochrome B [K02635]
CHL67_11720: peptidoglycan glycosyltransferase [K03587; EC 3.4.16.4]
CHL67_01360: monofunctional biosynthetic peptidoglycan transglycosylase [K03814; EC 2.4.99.28]
CHL67_08695: FAD-dependent oxidoreductase [K03885; EC 1.6.5.9]
CHL67_01665: penicillin-binding protein [K05366; EC 2.4.99.28, 3.4.16.4]
mrdA (CHL67_08185): penicillin-binding protein 2 [K05515; EC 3.4.16.4]
CHL67_10585: peptidase S11 [K07258; EC 3.4.16.4]
CHL67_01355: hypothetical protein [K08738]
CHL67_05505: DoxX family protein [K16937; EC 1.8.5.2]

Modules complete in this genome:
Valine/isoleucine biosynthesis, pyruvate => valine / 2-oxobutanoate => isoleucine (M00019)
Serine biosynthesis, glycerate-3P => serine (M00020)
Cysteine biosynthesis, serine => cysteine (M00021)
Tryptophan biosynthesis, chorismate => tryptophan (M00023)
C10-C20 isoprenoid biosynthesis, bacteria (M00364)
Ornithine biosynthesis, glutamate => ornithine (M00028)
Adenine ribonucleotide biosynthesis, IMP => ADP,ATP (M00049)
Guanine ribonucleotide biosynthesis, IMP => GDP,GTP (M00050)
Pyrimidine ribonucleotide biosynthesis, UMP => UDP/UTP,CDP/CTP (M00052)
beta-Oxidation, acyl-CoA synthesis (M00086)
CMP-KDO biosynthesis, ribulose-5P => CMP-KDO (M00063)
ADP-LDmanHep biosynthesis, sedoheptulose-7P => ADP-LDmanHep (M00064)
Succinate dehydrogenase, prokaryotes (M00149)
Citrate cycle, first carbon oxidation, oxaloacetate => 2-oxoglutarate (M00010)
Citrate cycle, second carbon oxidation, 2-oxoglutarate => oxaloacetate (M00011)
Gluconeogenesis, oxaloacetate => fructose-6P (M00003)
Pentose phosphate pathway (Pentose phosphate cycle) (M00004)
PRPP biosynthesis, ribose-5P => PRPP (M00005)
Pentose phosphate pathway, oxidative phase, glucose-6P => ribulose-5P (M00006)
NAD biosynthesis, aspartate => quinolinate => NAD (M00115)
Menaquinone biosynthesis, chorismate (+ polyprenyl-PP) => menaquinol (M00116)
Pentose phosphate pathway, non-oxidative phase, fructose-6P => ribose-5P (M00007)
Citrate cycle (TCA cycle, Krebs cycle) (M00009)
Proline biosynthesis, glutamate => proline (M00015)
Coenzyme A biosynthesis, pantothenate => CoA (M00120)
Biotin biosynthesis, pimeloyl-ACP/CoA => biotin (M00123)
C5 isoprenoid biosynthesis, non-mevalonate pathway (M00096)
Reductive citrate cycle (Arnon-Buchanan cycle) (M00173)
Glycine cleavage system (M00621)
F-type ATPase, prokaryotes and chloroplasts (M00157)
Leucine biosynthesis, 2-oxoisovalerate => 2-oxoisocaproate (M00432)
Fatty acid biosynthesis, initiation (M00082)
Fatty acid biosynthesis, elongation (M00083)
Pyruvate oxidation, pyruvate => acetyl-CoA (M00307)
Nitrogen fixation, nitrogen => ammonia (M00175)
L-threo-Tetrahydrobiopterin biosynthesis, GTP => L-threo-BH4 (M00843)
Arginine biosynthesis, ornithine => arginine (M00844)
dTDP-L-Rha biosynthesis, Glc-1P => dTDP-L-Rha (M00793)
Thiamine biosynthesis, archaea, AIR (+ NAD+) => TMP/TPP (M00896)
GDP-L-Fuc biosynthesis, GDP-Man => GDP-L-Fuc (M01016)
Ergothioneine anaerobic biosynthesis, histidine => ergothioneine (M01063)
PreQ1 biosynthesis, GTP => 7-Aminomethyl-7-deazaguanine (M00988)
UDP-GlcA/GalA biosynthesis, UDP-Glc => UDP-GlcA => UDP-GalA (M00999)
Sulfide oxidation, sulfide => sulfur (M00985)
GDP-Man biosynthesis, Fru-6P => GDP-Man (M01000)
